One subsystem of iAT_PLT_636 (SBRG/bigg_models_data), a genome-scale metabolic model of an organism or community that the file does not name: 6 reactions.

1. Xanthine diffusion in peroxisome
   Xanthine cytosol [cytosol] <=> Xanthine peroxisome [peroxisome]

2. Urate export from peroxisome
   Urate peroxisome [peroxisome] <=> Urate cytosol [cytosol]

3. Hypoxanthine diffusion in peroxisome
   Hypoxanthine cytosol [cytosol] <=> Hypoxanthine peroxisome [peroxisome]

4. Superoxide anion transport via diffusion (peroxisome)
   Superoxide anion cytosol [cytosol] <=> Superoxide anion peroxisome [peroxisome]

5. H transporter, peroxisome
   H+ cytosol [cytosol] <=> H+ peroxisome [peroxisome]

6. H2O transport  peroxisomal
   H2O cytosol [cytosol] <=> H2O peroxisome [peroxisome]

Subsystem: Transport, Peroxisomal